A KEGG organism pathway
Organism: Herbaspirillum seropedicae SmR1 (Prokaryotes > Bacteria > Betaproteobacteria > Herbaspirillum) (part 5 of 9)
Projected from a reference pathway through KEGG orthologs, so not all of it need apply to this organism.

Reaction sequence 67 (genes listed for only part of it):
(6) 2-C-Methyl-D-erythritol 2,4-cyclodiphosphate <=> 1-Hydroxy-2-methyl-2-butenyl 4-diphosphate. 2-C-Methyl-D-erythritol 2,4-cyclodiphosphate + 2 Reduced ferredoxin <=> 1-Hydroxy-2-methyl-2-butenyl 4-diphosphate + H2O + 2 Oxidized ferredoxin (R08689, EC 1.17.7.1). Catalysed by (E)-4-hydroxy-3-methylbut-2-enyl-diphosphate synthase: gcpE (Hsero_2953). Alternatively: 1-Hydroxy-2-methyl-2-butenyl 4-diphosphate + H2O + Oxidized flavodoxin <=> 2-C-Methyl-D-erythritol 2,4-cyclodiphosphate + Reduced flavodoxin (R10859, EC 1.17.7.3). Catalysed by (E)-4-hydroxy-3-methylbut-2-enyl-diphosphate synthase: gcpE.
(7) 1-Hydroxy-2-methyl-2-butenyl 4-diphosphate <=> Isopentenyl diphosphate. 1-Hydroxy-2-methyl-2-butenyl 4-diphosphate + 2 Reduced ferredoxin + 2 H+ <=> Isopentenyl diphosphate + 2 Oxidized ferredoxin + H2O (R05884, EC 1.17.7.4). Catalysed by 4-hydroxy-3-methylbut-2-en-1-yl diphosphate reductase: lytB (Hsero_1186).
(8) Isopentenyl diphosphate <=> Dimethylallyl diphosphate. Reaction R01123. No gene is listed for this step.

Reaction sequence 68:
(1) L-Glutamine <=> Carbamoyl phosphate. 2 ATP + L-Glutamine + HCO3- + H2O <=> 2 ADP + Orthophosphate + L-Glutamate + Carbamoyl phosphate (R00575, EC 6.3.5.5). Catalysed by carbamoyl-phosphate synthase large subunit: carB (Hsero_1379); carbamoyl-phosphate synthase small subunit: carA (Hsero_1378).
(2) Carbamoyl phosphate <=> N-Carbamoyl-L-aspartate. Carbamoyl phosphate + L-Aspartate <=> Orthophosphate + N-Carbamoyl-L-aspartate (R01397, EC 2.1.3.2). Catalysed by aspartate carbamoyltransferase catalytic subunit: pyrB (Hsero_0467).
(3) N-Carbamoyl-L-aspartate <=> (S)-Dihydroorotate. (S)-Dihydroorotate + H2O <=> N-Carbamoyl-L-aspartate (R01993, EC 3.5.2.3). Catalysed by dihydroorotase: pyrX (Hsero_0469), pyrC (Hsero_3853).
(4) (S)-Dihydroorotate <=> Orotate. (S)-Dihydroorotate + Quinone <=> Orotate + Hydroquinone (R01868, EC 1.3.5.2). Catalysed by dihydroorotate dehydrogenase: pyrD (Hsero_3224).
(5) Orotate + 5-Phospho-alpha-D-ribose 1-diphosphate <=> Orotidine 5'-phosphate. Orotidine 5'-phosphate + Diphosphate <=> Orotate + 5-Phospho-alpha-D-ribose 1-diphosphate (R01870, EC 2.4.2.10). Catalysed by orotate phosphoribosyltransferase: Hsero_4675.
(6) Orotidine 5'-phosphate <=> UMP. Orotidine 5'-phosphate <=> UMP + CO2 (R00965, EC 4.1.1.23). Catalysed by orotidine-5'-phosphate decarboxylase: pyrF (Hsero_3365).

Reaction sequence 69 (genes listed for only part of it):
(1) L-Leucine <=> 4-Methyl-2-oxopentanoate. L-Leucine + 2-Oxoglutarate <=> 4-Methyl-2-oxopentanoate + L-Glutamate (R01090, EC 2.6.1.42). Catalysed by branched-chain amino acid aminotransferase: ilvE.
(2) 4-Methyl-2-oxopentanoate + Enzyme N6-(lipoyl)lysine => [Dihydrolipoyllysine-residue (2-methylpropanoyl)transferase] S-(3-methylbutanoyl)dihydrolipoyllysine. Reaction R07601 then R07602. No gene is listed for this step.
(3) [Dihydrolipoyllysine-residue (2-methylpropanoyl)transferase] S-(3-methylbutanoyl)dihydrolipoyllysine <=> 3-Methylbutanoyl-CoA + Enzyme N6-(dihydrolipoyl)lysine. Reaction R04097. No gene is listed for this step.
(4) Enzyme N6-(dihydrolipoyl)lysine <=> Enzyme N6-(lipoyl)lysine. Reaction R07618 (lpdA), as in step 6 of reaction sequence 3.
(5) From the product of step 3: 3-Methylbutanoyl-CoA <=> 3-Methylcrotonyl-CoA. 3-Methylbutanoyl-CoA + FAD <=> 3-Methylcrotonyl-CoA + FADH2 (R04095, EC 1.3.8.4, 1.3.8.7). Catalysed by acyl-CoA dehydrogenase: caiA; isovaleryl-CoA dehydrogenase: Hsero_4687.
(6) 3-Methylcrotonyl-CoA <=> 3-Methylglutaconyl-CoA. ATP + 3-Methylcrotonyl-CoA + HCO3- <=> ADP + Orthophosphate + 3-Methylglutaconyl-CoA (R04138, EC 6.4.1.4). Catalysed by 3-methylcrotonyl-CoA carboxylase alpha subunit: accC (Hsero_4691); 3-methylcrotonyl-CoA carboxylase beta subunit: Hsero_4690.
(7) 3-Methylglutaconyl-CoA <=> (S)-3-Hydroxy-3-methylglutaryl-CoA. (S)-3-Hydroxy-3-methylglutaryl-CoA <=> 3-Methylglutaconyl-CoA + H2O (R02085, EC 4.2.1.18). Catalysed by methylglutaconyl-CoA hydratase: Hsero_0823, caiD (Hsero_3076).
(8) (S)-3-Hydroxy-3-methylglutaryl-CoA <=> Acetoacetate. (S)-3-Hydroxy-3-methylglutaryl-CoA <=> Acetyl-CoA + Acetoacetate (R01360, EC 4.1.3.4). Catalysed by hydroxymethylglutaryl-CoA lyase: Hsero_4694.

Reaction sequence 70 (genes listed for only part of it):
(1) Sulfur-carrier protein <=> Adenylyl-[sulfur-carrier protein]. Reaction R07459. No gene is listed for this step.
(2) Adenylyl-[sulfur-carrier protein] <=> Thiocarboxy-[sulfur-carrier protein]. Reaction R07461. No gene is listed for this step.
(3) New starting compound: L-Tyrosine <=> Iminoglycine. Reaction R10246. No gene is listed for this step.
(4) 1-Deoxy-D-xylulose 5-phosphate + Iminoglycine + Thiocarboxy-[sulfur-carrier protein] <=> 2-[(2R,5Z)-2-Carboxy-4-methylthiazol-5(2H)-ylidene]ethyl phosphate. 1-Deoxy-D-xylulose 5-phosphate + Iminoglycine + Thiocarboxy-[sulfur-carrier protein] <=> 2-[(2R,5Z)-2-Carboxy-4-methylthiazol-5(2H)-ylidene]ethyl phosphate + Sulfur-carrier protein + 2 H2O (R10247, EC 2.8.1.10). Catalysed by thiazole synthase: thiG (Hsero_0428).
(5) 2-[(2R,5Z)-2-Carboxy-4-methylthiazol-5(2H)-ylidene]ethyl phosphate <=> 2-(2-Carboxy-4-methylthiazol-5-yl)ethyl phosphate. Reaction R09977. No gene is listed for this step.
(6) New starting compound: Aminoimidazole ribotide <=> 4-Amino-2-methyl-5-(phosphooxymethyl)pyrimidine. Aminoimidazole ribotide + S-Adenosyl-L-methionine <=> 4-Amino-2-methyl-5-(phosphooxymethyl)pyrimidine + 5'-Deoxyadenosine + L-Methionine + Formate + CO (R03472, EC 4.1.99.17). Catalysed by phosphomethylpyrimidine synthase: thiC (Hsero_0427).
(7) 4-Amino-2-methyl-5-(phosphooxymethyl)pyrimidine <=> 4-Amino-5-hydroxymethyl-2-methylpyrimidine diphosphate. ATP + 4-Amino-2-methyl-5-(phosphooxymethyl)pyrimidine <=> ADP + 4-Amino-5-hydroxymethyl-2-methylpyrimidine diphosphate (R04509, EC 2.7.4.7). Catalysed by hydroxymethylpyrimidine/phosphomethylpyrimidine kinase: thiD (Hsero_0429), thiD (Hsero_3843).
(8) 4-Amino-5-hydroxymethyl-2-methylpyrimidine diphosphate + 2-(2-Carboxy-4-methylthiazol-5-yl)ethyl phosphate <=> Thiamin monophosphate. 4-Amino-5-hydroxymethyl-2-methylpyrimidine diphosphate + 2-(2-Carboxy-4-methylthiazol-5-yl)ethyl phosphate <=> Thiamin monophosphate + Diphosphate + CO2 (R10712, EC 2.5.1.3). Catalysed by thiamine-phosphate pyrophosphorylase: thiE (Hsero_0430).
(9) Thiamin monophosphate <=> Thiamin diphosphate. ATP + Thiamin monophosphate <=> ADP + Thiamin diphosphate (R00617, EC 2.7.4.16). Catalysed by thiamine-monophosphate kinase: thiL (Hsero_3362).

Reaction sequence 71 (genes listed for only part of it):
(1) D-Erythrose 4-phosphate <=> 4-Phospho-D-erythronate. Reaction R01825. No gene is listed for this step.
(2) 4-Phospho-D-erythronate <=> 2-Oxo-3-hydroxy-4-phosphobutanoate. Reaction R04210. No gene is listed for this step.
(3) 2-Oxo-3-hydroxy-4-phosphobutanoate <=> O-Phospho-4-hydroxy-L-threonine. O-Phospho-4-hydroxy-L-threonine + 2-Oxoglutarate <=> 2-Oxo-3-hydroxy-4-phosphobutanoate + L-Glutamate (R05085, EC 2.6.1.52). Catalysed by phosphoserine aminotransferase: serC.
(4) O-Phospho-4-hydroxy-L-threonine <=> 2-Amino-3-oxo-4-phosphonooxybutyrate. O-Phospho-4-hydroxy-L-threonine + NAD+ <=> 2-Amino-3-oxo-4-phosphonooxybutyrate + NADH + H+ (R05681, EC 1.1.1.262). Catalysed by 4-hydroxythreonine-4-phosphate dehydrogenase: pdxA (Hsero_0707).
(5) 2-Amino-3-oxo-4-phosphonooxybutyrate <=> 3-Amino-2-oxopropyl phosphate. 2-Amino-3-oxo-4-phosphonooxybutyrate <=> 3-Amino-2-oxopropyl phosphate + CO2 (R07406, EC 1.1.1.262). Catalysed by 4-hydroxythreonine-4-phosphate dehydrogenase: pdxA.
(6) 3-Amino-2-oxopropyl phosphate <=> Pyridoxine phosphate. 3-Amino-2-oxopropyl phosphate + 1-Deoxy-D-xylulose 5-phosphate <=> Pyridoxine phosphate + Orthophosphate + 2 H2O (R05838, EC 2.6.99.2). Catalysed by pyridoxine 5-phosphate synthase: pdxJ (Hsero_1939).
(7) Pyridoxine phosphate <=> Pyridoxal phosphate. Pyridoxine phosphate + Oxygen <=> Hydrogen peroxide + Pyridoxal phosphate (R00278, EC 1.4.3.5). Catalysed by pyridoxamine 5'-phosphate oxidase: pdxH (Hsero_0682).

Reaction sequence 72 (genes listed for only part of it):
(1) D-Glucose 1-phosphate <=> ADP-glucose. Reaction R00948. No gene is listed for this step.
(2) ADP-glucose <=> Amylose. ADP-glucose + Amylose <=> ADP + Amylose (R02421, EC 2.4.1.21). Catalysed by starch synthase: glgA (Hsero_2504).
(3) Amylose <=> Starch (R02110, EC 2.4.1.18). Catalysed by 1,4-alpha-glucan branching enzyme: Hsero_2327, glgB (Hsero_2503).
(4) Starch <=> Maltodextrin. Starch + n H2O <=> (n+1) Maltodextrin (R11261, EC 3.2.1.68). Catalysed by isoamylase: glgX (Hsero_2502).
(5) Maltodextrin <=> 1-alpha-D-[(1->4)-alpha-D-Glucosyl](n-1)-alpha-D-glucopyranoside (R01824, EC 5.4.99.15). Catalysed by (1->4)-alpha-D-glucan 1-alpha-D-glucosylmutase: treY (Hsero_2499).
(6) 1-alpha-D-[(1->4)-alpha-D-Glucosyl](n-1)-alpha-D-glucopyranoside <=> alpha,alpha-Trehalose. 1-alpha-D-[(1->4)-alpha-D-Glucosyl](n-1)-alpha-D-glucopyranoside + H2O <=> alpha,alpha-Trehalose + Maltodextrin (R11256, EC 3.2.1.141). Catalysed by maltooligosyltrehalose trehalohydrolase: treZ (Hsero_2501).

Reaction sequence 73 (genes listed for only part of it):
(1) L-Glutamate <=> 4-Aminobutanoate. Reaction R00261. No gene is listed for this step.
(2) 4-Aminobutanoate <=> Succinate semialdehyde. 4-Aminobutanoate + 2-Oxoglutarate <=> Succinate semialdehyde + L-Glutamate (R01648, EC 2.6.1.19). Catalysed by 4-aminobutyrate aminotransferase: goaG (Hsero_1082), gabT (Hsero_3942). Alternatively: 4-Aminobutanoate + Pyruvate <=> Succinate semialdehyde + L-Alanine (R10178, EC 2.6.1.96). Catalysed by 4-aminobutyrate---pyruvate transaminase: Hsero_1123.
(3) Succinate semialdehyde <=> Succinate. Succinate semialdehyde + NAD+ + H2O <=> Succinate + NADH + H+ (R00713, EC 1.2.1.16). Catalysed by succinate-semialdehyde dehydrogenase / glutarate-semialdehyde dehydrogenase: gabD1 (Hsero_1077), gabD2 (Hsero_1125), Hsero_1440, Hsero_3944. Alternatively: Succinate semialdehyde + NADP+ + H2O <=> Succinate + NADPH + H+ (R00714, EC 1.2.1.16, 1.2.1.79). Catalysed by succinate-semialdehyde dehydrogenase / glutarate-semialdehyde dehydrogenase: gabD1, gabD2, Hsero_1440, Hsero_3944.

Reaction sequence 74 (genes listed for only part of it):
(1) Sedoheptulose 7-phosphate <=> D-glycero-beta-D-manno-Heptose 7-phosphate (R05645, EC 5.3.1.28). Catalysed by D-sedoheptulose 7-phosphate isomerase: Hsero_4417, gmhA.
(2) D-glycero-beta-D-manno-Heptose 7-phosphate <=> D-glycero-beta-D-manno-Heptose 1,7-bisphosphate. ATP + D-glycero-beta-D-manno-Heptose 7-phosphate <=> ADP + D-glycero-beta-D-manno-Heptose 1,7-bisphosphate (R05646, EC 2.7.1.167). Catalysed by D-glycero-beta-D-manno-heptose-7-phosphate kinase: rfaE (Hsero_3684).
(3) D-glycero-beta-D-manno-Heptose 1,7-bisphosphate <=> D-glycero-beta-D-manno-Heptose 1-phosphate. D-glycero-beta-D-manno-Heptose 1,7-bisphosphate + H2O <=> D-glycero-beta-D-manno-Heptose 1-phosphate + Orthophosphate (R05647, EC 3.1.3.82). Catalysed by D-glycero-D-manno-heptose 1,7-bisphosphate phosphatase: Hsero_0715, Hsero_4418.
(4) D-glycero-beta-D-manno-Heptose 1-phosphate <=> ADP-D-glycero-beta-D-manno-heptose. ATP + D-glycero-beta-D-manno-Heptose 1-phosphate <=> Diphosphate + ADP-D-glycero-beta-D-manno-heptose (R05644, EC 2.7.7.70). Catalysed by D-glycero-beta-D-manno-heptose 1-phosphate adenylyltransferase: Hsero_4171.
(5) ADP-D-glycero-beta-D-manno-heptose <=> ADP-L-glycero-beta-D-manno-heptose. Reaction R05176. No gene is listed for this step.

Reaction sequence 75 (genes listed for only part of it):
(1) Xanthine <=> Urate. Reaction R02103 (xdhA, xdhB), as in step 7 of reaction sequence 27.
(2) Urate <=> 5-Hydroxyisourate. Urate + NADH + H+ + Oxygen <=> 5-Hydroxyisourate + NAD+ + H2O (R09514, EC 1.14.13.113). Catalysed by FAD-dependent urate hydroxylase: Hsero_1563.
(3) 5-Hydroxyisourate <=> 5-Hydroxy-2-oxo-4-ureido-2,5-dihydro-1H-imidazole-5-carboxylate. 5-Hydroxyisourate + H2O <=> 5-Hydroxy-2-oxo-4-ureido-2,5-dihydro-1H-imidazole-5-carboxylate (R06601, EC 3.5.2.17). Catalysed by 5-hydroxyisourate hydrolase: uraH (Hsero_3253).
(4) 5-Hydroxy-2-oxo-4-ureido-2,5-dihydro-1H-imidazole-5-carboxylate <=> (S)-Allantoin. Reaction R06604. No gene is listed for this step.
(5) (S)-Allantoin <=> Allantoate. (S)-Allantoin + H2O <=> Allantoate (R02425, EC 3.5.2.5). Catalysed by allantoinase: Hsero_4258.
(6) Allantoate <=> Urea. Reaction R02422. No gene is listed for this step.

Reaction sequence 76 (genes listed for only part of it):
(1) UDP-N-acetyl-alpha-D-glucosamine <=> UDP-N-acetyl-2-amino-2-deoxy-D-glucuronate. Reaction R00421 (wecC), as in step 1 of reaction sequence 46.
(2) UDP-N-acetyl-2-amino-2-deoxy-D-glucuronate <=> UDP-2-acetamido-2-deoxy-alpha-D-ribo-hex-3-uluronate. UDP-N-acetyl-2-amino-2-deoxy-D-glucuronate + NAD+ <=> UDP-2-acetamido-2-deoxy-alpha-D-ribo-hex-3-uluronate + NADH + H+ (R10140, EC 1.1.1.335). Catalysed by UDP-N-acetyl-2-amino-2-deoxyglucuronate dehydrogenase: Hsero_4195.
(3) UDP-2-acetamido-2-deoxy-alpha-D-ribo-hex-3-uluronate <=> UDP-2-acetamido-3-amino-2,3-dideoxy-alpha-D-glucuronate. UDP-2-acetamido-2-deoxy-alpha-D-ribo-hex-3-uluronate + L-Glutamate <=> UDP-2-acetamido-3-amino-2,3-dideoxy-alpha-D-glucuronate + 2-Oxoglutarate (R10141, EC 2.6.1.98). Catalysed by UDP-2-acetamido-2-deoxy-ribo-hexuluronate aminotransferase: wecE (Hsero_4197).
(4) UDP-2-acetamido-3-amino-2,3-dideoxy-alpha-D-glucuronate <=> UDP-2,3-diacetamido-2,3-dideoxy-alpha-D-glucuronate. Acetyl-CoA + UDP-2-acetamido-3-amino-2,3-dideoxy-alpha-D-glucuronate <=> CoA + UDP-2,3-diacetamido-2,3-dideoxy-alpha-D-glucuronate (R10100, EC 2.3.1.201). Catalysed by UDP-2-acetamido-3-amino-2,3-dideoxy-glucuronate N-acetyltransferase: Hsero_4196.
(5) UDP-2,3-diacetamido-2,3-dideoxy-alpha-D-glucuronate <=> UDP-2,3-diacetamido-2,3-dideoxy-alpha-D-mannuronate. Reaction R09600. No gene is listed for this step.

Reaction sequence 77 (genes listed for only part of it):
(1) Tetrahydrofolate <=> 5,10-Methylenetetrahydrofolate. 5,10-Methylenetetrahydrofolate + Glycine + H2O <=> Tetrahydrofolate + L-Serine (R00945, EC 2.1.2.1). Catalysed by glycine hydroxymethyltransferase: glyA (Hsero_1223).
(2) 5,10-Methylenetetrahydrofolate <=> 5,10-Methenyltetrahydrofolate. 5,10-Methylenetetrahydrofolate + NADP+ <=> 5,10-Methenyltetrahydrofolate + NADPH (R01220, EC 1.5.1.5). Catalysed by methylenetetrahydrofolate dehydrogenase (NADP+) / methenyltetrahydrofolate cyclohydrolase: folD (Hsero_1451).
(3) 5,10-Methenyltetrahydrofolate <=> 10-Formyltetrahydrofolate. 5,10-Methenyltetrahydrofolate + H2O <=> 10-Formyltetrahydrofolate + H+ (R01655, EC 3.5.4.9). Catalysed by methylenetetrahydrofolate dehydrogenase (NADP+) / methenyltetrahydrofolate cyclohydrolase: folD.
(4) 10-Formyltetrahydrofolate <=> Tetrahydrofolate. Reaction R00943. No gene is listed for this step.

Reaction sequence 78 (genes listed for only part of it):
(1) Sulfate <=> Adenylyl sulfate. ATP + Sulfate <=> Diphosphate + Adenylyl sulfate (R00529, EC 2.7.7.4). Catalysed by sulfate adenylyltransferase subunit 1: cysN (Hsero_3103); sulfate adenylyltransferase subunit 2: cysD (Hsero_3102).
(2) Adenylyl sulfate <=> 3'-Phosphoadenylyl sulfate. Reaction R00509. No gene is listed for this step.
(3) 3'-Phosphoadenylyl sulfate <=> Sulfite. Thioredoxin + 3'-Phosphoadenylyl sulfate <=> Thioredoxin disulfide + Sulfite + Adenosine 3',5'-bisphosphate (R02021, EC 1.8.4.8). Catalysed by phosphoadenosine phosphosulfate reductase: cysH (Hsero_3101).
(4) Sulfite <=> Hydrogen sulfide. Hydrogen sulfide + 3 NADP+ + 3 H2O <=> Sulfite + 3 NADPH + 3 H+ (R00858, EC 1.8.1.2). Catalysed by sulfite reductase (NADPH) flavoprotein alpha-component: Hsero_1113; sulfite reductase (NADPH) hemoprotein beta-component: cysI (Hsero_3099).

Reaction sequence 79 (genes listed for only part of it):
(1) Pyruvate <=> (R)-2-Methylmalate. Reaction R07399. No gene is listed for this step.
(2) (R)-2-Methylmalate <=> 2-Methylmaleate. (R)-2-Methylmalate <=> 2-Methylmaleate + H2O (R03896, EC 4.2.1.35). Catalysed by 3-isopropylmalate/(R)-2-methylmalate dehydratase large subunit: leuC; 3-isopropylmalate/(R)-2-methylmalate dehydratase small subunit: leuD.
(3) 2-Methylmaleate <=> D-erythro-3-Methylmalate. 2-Methylmaleate + H2O <=> D-erythro-3-Methylmalate (R03898, EC 4.2.1.35). Catalysed by 3-isopropylmalate/(R)-2-methylmalate dehydratase large subunit: leuC; 3-isopropylmalate/(R)-2-methylmalate dehydratase small subunit: leuD.
(4) D-erythro-3-Methylmalate <=> 2-Oxobutanoate. 2-Oxobutanoate + CO2 + NADH + H+ <=> D-erythro-3-Methylmalate + NAD+ (R00994, EC 1.1.1.85). Catalysed by 3-isopropylmalate dehydrogenase: leuB.

Reaction sequence 80 (genes listed for only part of it):
(1) UDP-glucose <=> UDP-glucuronate. UDP-glucose + H2O + 2 NAD+ <=> UDP-glucuronate + 2 NADH + 2 H+ (R00286, EC 1.1.1.22). Catalysed by UDPglucose 6-dehydrogenase: ugd (Hsero_2003), ugdH (Hsero_3685).
(2) UDP-glucuronate <=> UDP-L-Ara4O. Reaction R07658. No gene is listed for this step.
(3) UDP-L-Ara4O <=> UDP-L-Ara4N. Reaction R07659. No gene is listed for this step.
(4) UDP-L-Ara4N <=> UDP-L-Ara4FN. Reaction R07660. No gene is listed for this step.
(5) UDP-L-Ara4FN <=> Undecaprenyl phosphate alpha-L-Ara4FN. UDP-L-Ara4FN + di-trans,poly-cis-Undecaprenyl phosphate <=> Undecaprenyl phosphate alpha-L-Ara4FN + UDP (R07661, EC 2.4.2.53). Catalysed by undecaprenyl-phosphate 4-deoxy-4-formamido-L-arabinose transferase: pmrF (Hsero_2087).
(6) Undecaprenyl phosphate alpha-L-Ara4FN <=> Undecaprenyl phosphate alpha-L-Ara4N. Undecaprenyl phosphate alpha-L-Ara4FN + H2O <=> Undecaprenyl phosphate alpha-L-Ara4N + Formate (R07662, EC 3.5.1.-). Catalysed by undecaprenyl phosphate-alpha-L-ara4FN deformylase: Hsero_2084.

Reaction sequence 81 (genes listed for only part of it):
(1) D-Glucose 1-phosphate <=> dTDP-glucose. Reaction R02328. No gene is listed for this step.
(2) dTDP-glucose <=> dTDP-4-oxo-6-deoxy-D-glucose. dTDP-glucose <=> dTDP-4-oxo-6-deoxy-D-glucose + H2O (R06513, EC 4.2.1.46). Catalysed by dTDP-glucose 4,6-dehydratase: rfbB (Hsero_4410).
(3) dTDP-4-oxo-6-deoxy-D-glucose <=> dTDP-4-dehydro-beta-L-rhamnose (R06514, EC 5.1.3.13). Catalysed by dTDP-4-dehydrorhamnose 3,5-epimerase: rfbC (Hsero_4411).
(4) dTDP-4-dehydro-beta-L-rhamnose <=> dTDP-L-rhamnose. dTDP-L-rhamnose + NADP+ <=> dTDP-4-dehydro-beta-L-rhamnose + NADPH + H+ (R02777, EC 1.1.1.133). Catalysed by dTDP-4-dehydrorhamnose reductase: rfbD (Hsero_4218), Hsero_4372.

Reaction sequence 82 (genes listed for only part of it):
(1) 5-(2-Hydroxyethyl)-4-methylthiazole <=> 4-Methyl-5-(2-phosphooxyethyl)thiazole. Reaction R04448. No gene is listed for this step.
(2) New starting compound: 4-Amino-5-hydroxymethyl-2-methylpyrimidine <=> 4-Amino-2-methyl-5-(phosphooxymethyl)pyrimidine. ATP + 4-Amino-5-hydroxymethyl-2-methylpyrimidine <=> ADP + 4-Amino-2-methyl-5-(phosphooxymethyl)pyrimidine (R03471, EC 2.7.1.49). Catalysed by hydroxymethylpyrimidine/phosphomethylpyrimidine kinase: thiD.
(3) 4-Amino-2-methyl-5-(phosphooxymethyl)pyrimidine <=> 4-Amino-5-hydroxymethyl-2-methylpyrimidine diphosphate. Reaction R04509 (thiD), as in step 7 of reaction sequence 70.
(4) 4-Amino-5-hydroxymethyl-2-methylpyrimidine diphosphate + 4-Methyl-5-(2-phosphooxyethyl)thiazole <=> Thiamin monophosphate. 4-Amino-5-hydroxymethyl-2-methylpyrimidine diphosphate + 4-Methyl-5-(2-phosphooxyethyl)thiazole <=> Diphosphate + Thiamin monophosphate (R03223, EC 2.5.1.3). Catalysed by thiamine-phosphate pyrophosphorylase: thiE.

Reaction sequence 83 (genes listed for only part of it):
(1) S,S-Dimethyl-beta-propiothetin <=> 3-(Methylthio)propanoate. Reaction R10333. No gene is listed for this step.
(2) 3-(Methylthio)propanoate <=> 3-(Methylthio)propanoyl-CoA. ATP + 3-(Methylthio)propanoate + CoA <=> AMP + Diphosphate + 3-(Methylthio)propanoyl-CoA (R10820, EC 6.2.1.44). Catalysed by 3-(methylthio)propionyl---CoA ligase: Hsero_4704.
(3) 3-(Methylthio)propanoyl-CoA <=> 3-(Methylthio)acryloyl-CoA. 3-(Methylthio)propanoyl-CoA + Acceptor <=> 3-(Methylthio)acryloyl-CoA + Reduced acceptor (R11130, EC 1.3.99.41). Catalysed by 3-(methylsulfanyl)propanoyl-CoA dehydrogenase: Hsero_0254, aidB (Hsero_1504).
(4) 3-(Methylthio)acryloyl-CoA <=> Methanethiol + Acetaldehyde. 3-(Methylthio)acryloyl-CoA + 2 H2O <=> Acetaldehyde + Methanethiol + CoA + CO2 (R10936, EC 4.2.1.155). Catalysed by (methylthio)acryloyl-CoA hydratase: Hsero_4006.

Reaction sequence 84 (genes listed for only part of it):
(1) Dimethylallyl diphosphate + Isopentenyl diphosphate <=> Geranyl diphosphate. Dimethylallyl diphosphate + Isopentenyl diphosphate <=> Diphosphate + Geranyl diphosphate (R01658, EC 2.5.1.1). Catalysed by farnesyl diphosphate synthase: ispA (Hsero_3832).
(2) Geranyl diphosphate + Isopentenyl diphosphate <=> trans,trans-Farnesyl diphosphate. Geranyl diphosphate + Isopentenyl diphosphate <=> Diphosphate + trans,trans-Farnesyl diphosphate (R02003, EC 2.5.1.10). Catalysed by farnesyl diphosphate synthase: ispA.
(3) trans,trans-Farnesyl diphosphate + Isopentenyl diphosphate <=> Geranylgeranyl diphosphate. Reaction R02061. No gene is listed for this step.

Reaction sequence 85 (genes listed for only part of it):
(1) L-Methionine <=> S-Adenosyl-L-methionine. Orthophosphate + Diphosphate + S-Adenosyl-L-methionine <=> ATP + L-Methionine + H2O (R00177, EC 2.5.1.6). Catalysed by S-adenosylmethionine synthetase: metK (Hsero_4290).
(2) S-Adenosyl-L-methionine <=> S-Adenosyl-L-homocysteine. Reaction R04858. No gene is listed for this step.
(3) S-Adenosyl-L-homocysteine <=> L-Homocysteine. S-Adenosyl-L-homocysteine + H2O <=> Adenosine + L-Homocysteine (R00192, EC 3.13.2.1). Catalysed by adenosylhomocysteinase: ahcY (Hsero_4289).
(4) L-Serine + L-Homocysteine <=> L-Cystathionine. Reaction R01290. No gene is listed for this step.

Reaction sequence 86 (genes listed for only part of it):
(1) Triacylglycerol <=> 1,2-Diacyl-sn-glycerol. Triacylglycerol + H2O <=> 1,2-Diacyl-sn-glycerol + Fatty acid (R02250, EC 3.1.1.3). Catalysed by triacylglycerol lipase: Hsero_1730.
(2) 1,2-Diacyl-sn-glycerol <=> 1-Acylglycerol. 1,2-Diacyl-sn-glycerol + H2O <=> 1-Acylglycerol + Fatty acid (R02687, EC 3.1.1.3). Catalysed by triacylglycerol lipase: Hsero_1730.
(3) 1-Acylglycerol <=> Glycerol. Reaction R01351. No gene is listed for this step.

Reaction sequence 87 (genes listed for only part of it):
(1) D-Galactose <=> alpha-D-Galactose (R10619, EC 5.1.3.3). Catalysed by aldose 1-epimerase: galM (Hsero_1032), galM (Hsero_4492).
(2) alpha-D-Galactose <=> alpha-D-Galactose 1-phosphate. Reaction R01092. No gene is listed for this step.
(3) alpha-D-Galactose 1-phosphate + UDP-glucose <=> UDP-alpha-D-galactose + D-Glucose 1-phosphate. Reaction R00955. No gene is listed for this step.
(4) UDP-alpha-D-galactose <=> UDP-glucose. UDP-glucose <=> UDP-alpha-D-galactose (R00291, EC 5.1.3.2). Catalysed by UDP-glucose 4-epimerase: galE (Hsero_2010), Hsero_4198, galE (Hsero_4409).

Reaction sequence 88 (genes listed for only part of it):
(1) UDP-N-acetyl-alpha-D-glucosamine <=> UDP-2-acetamido-2,6-dideoxy-beta-L-arabino-hexos-4-ulose. UDP-N-acetyl-alpha-D-glucosamine <=> UDP-2-acetamido-2,6-dideoxy-beta-L-arabino-hexos-4-ulose + H2O (R09697, EC 4.2.1.115). Catalysed by UDP-N-acetylglucosamine 4,6-dehydratase: galT (Hsero_4219).
(2) UDP-2-acetamido-2,6-dideoxy-beta-L-arabino-hexos-4-ulose <=> UDP-2-acetamido-2,6-dideoxy-beta-L-lyxo-4-hexulose. Reaction R12553. No gene is listed for this step.
(3) UDP-2-acetamido-2,6-dideoxy-beta-L-lyxo-4-hexulose <=> UDP-2-acetamido-2,6-dideoxy-beta-L-talose. Reaction R12552. No gene is listed for this step.
(4) UDP-2-acetamido-2,6-dideoxy-beta-L-talose <=> UDP-N-acetyl-beta-L-fucosamine (R10676, EC 5.1.3.28). Catalysed by UDP-N-acetyl-L-fucosamine synthase: wecB (Hsero_4220).

Further reactions:
3-Oxopropanoate <=> 3-Hydroxypropanoate. 3-Hydroxypropanoate + NADP+ <=> 3-Oxopropanoate + NADPH + H+ (R09289, EC 1.1.1.-). Catalysed by 3-hydroxy acid dehydrogenase / malonic semialdehyde reductase: Hsero_1222.
3-Hydroxypropionyl-CoA <=> Propenoyl-CoA. 3-Hydroxypropionyl-CoA <=> Propenoyl-CoA + H2O (R03045, EC 4.2.1.17). Catalysed by enoyl-CoA hydratase: paaF, Hsero_4136.
3-Methylfumaryl-CoA <=> (3S)-Citramalyl-CoA. 3-Methylfumaryl-CoA + H2O <=> (3S)-Citramalyl-CoA (R09282, EC 4.2.1.153). Catalysed by 3-methylfumaryl-CoA hydratase: Hsero_2799.
2-Hydroxy-2,4-pentadienoate <=> 4-Hydroxy-2-oxopentanoate. 2-Hydroxy-2,4-pentadienoate + H2O <=> 4-Hydroxy-2-oxopentanoate (R02601, EC 4.2.1.80). Catalysed by 2-keto-4-pentenoate hydratase: mhpD (Hsero_2670), mhpD (Hsero_3350).
3-Oxo-OPC8-CoA <=> OPC6-CoA. OPC6-CoA + Acetyl-CoA <=> CoA + 3-Oxo-OPC8-CoA (R07891, EC 2.3.1.16). Catalysed by acetyl-CoA acyltransferase: phbA.
3-Oxo-OPC6-CoA <=> OPC4-CoA. OPC4-CoA + Acetyl-CoA <=> CoA + 3-Oxo-OPC6-CoA (R07895, EC 2.3.1.16). Catalysed by acetyl-CoA acyltransferase: phbA.
3-Oxo-OPC4-CoA <=> (+)-7-Isojasmonic acid CoA. (+)-7-Isojasmonic acid CoA + Acetyl-CoA <=> CoA + 3-Oxo-OPC4-CoA (R07899, EC 2.3.1.16). Catalysed by acetyl-CoA acyltransferase: phbA.
2-Oxoglutarate + Acetyl-CoA <=> (R)-2-Hydroxybutane-1,2,4-tricarboxylate. Acetyl-CoA + H2O + 2-Oxoglutarate <=> (R)-2-Hydroxybutane-1,2,4-tricarboxylate + CoA (R00271, EC 2.3.3.14). Catalysed by homocitrate synthase NifV: nifV (Hsero_2835).
Acetoacetyl-CoA <=> (R)-3-Hydroxybutanoyl-CoA. (R)-3-Hydroxybutanoyl-CoA + NADP+ <=> Acetoacetyl-CoA + NADPH + H+ (R01977, EC 1.1.1.36). Catalysed by acetoacetyl-CoA reductase: phbB (Hsero_2998).
2-Oxoglutarate <=> L-Glutamate. L-Glutamate + NADP+ + H2O <=> 2-Oxoglutarate + Ammonia + NADPH + H+ (R00248, EC 1.4.1.13, 1.4.1.3). Catalysed by glutamate dehydrogenase (NAD(P)+): gdhA (Hsero_3858); glutamate synthase (NADPH) large chain: gltB (Hsero_3924); glutamate synthase (NADPH) small chain: gltD (Hsero_3923).
D-Erythrose 4-phosphate + Glycerone phosphate <=> Sedoheptulose 1,7-bisphosphate. Sedoheptulose 1,7-bisphosphate <=> Glycerone phosphate + D-Erythrose 4-phosphate (R01829, EC 4.1.2.13). Catalysed by fructose-bisphosphate aldolase, class II: fbaA.
5'-Methylthioadenosine <=> 5-Methylthio-D-ribose. 5'-Methylthioadenosine + H2O <=> Adenine + 5-Methylthio-D-ribose (R01401, EC 3.2.2.9). Catalysed by adenosylhomocysteine nucleosidase: Hsero_4350.
5'-Methylthioadenosine <=> S-Methyl-5-thio-D-ribose 1-phosphate. 5'-Methylthioadenosine + Orthophosphate <=> Adenine + S-Methyl-5-thio-D-ribose 1-phosphate (R01402, EC 2.4.2.28). Catalysed by purine-nucleoside/S-methyl-5'-thioadenosine phosphorylase / adenosine deaminase: Hsero_3002.
4-Methylthio-2-oxobutanoic acid <=> L-Methionine. 4-Methylthio-2-oxobutanoic acid + L-Glutamate <=> L-Methionine + 2-Oxoglutarate (R07396, EC 2.6.1.57). Catalysed by aromatic-amino-acid transaminase: tyrB.
Geranylgeranyl diphosphate <=> Prephytoene diphosphate. 2 Geranylgeranyl diphosphate <=> Diphosphate + Prephytoene diphosphate (R02065, EC 2.5.1.32). Catalysed by 15-cis-phytoene synthase: crtB (Hsero_2592).
Prephytoene diphosphate <=> 15-cis-Phytoene. Prephytoene diphosphate <=> Diphosphate + 15-cis-Phytoene (R04218, EC 2.5.1.32). Catalysed by 15-cis-phytoene synthase: crtB.
trans-Anhydromevalonate 5-phosphate <=> Isopentenyl phosphate. trans-Anhydromevalonate 5-phosphate <=> Isopentenyl phosphate + CO2 (R12895, EC 4.1.1.126). Catalysed by flavin prenyltransferase: ubiX.
Phosphoenolpyruvate <=> Pyruvate. ATP + Pyruvate <=> ADP + Phosphoenolpyruvate (R00200, EC 2.7.1.40). Catalysed by pyruvate kinase: pykA (Hsero_0671).
5-Oxopentanoate <=> Glutarate. 5-Oxopentanoate + NAD+ + H2O <=> Glutarate + NADH + H+ (R02401, EC 1.2.1.20). Catalysed by succinate-semialdehyde dehydrogenase / glutarate-semialdehyde dehydrogenase: gabD1, gabD2, Hsero_1440, Hsero_3944.
(S)-2-Hydroxyglutarate <=> 2-Oxoglutarate. (S)-2-Hydroxyglutarate + Quinone <=> 2-Oxoglutarate + Hydroquinone (R12217, EC 1.1.5.13). Catalysed by (S)-2-hydroxyglutarate dehydrogenase: Hsero_4330.
Delta1-Piperideine-2-carboxylate <=> L-Pipecolate. L-Pipecolate + NADP+ <=> Delta1-Piperideine-2-carboxylate + NADPH + H+ (R02203, EC 1.5.1.1). Catalysed by 1-piperideine-2-carboxylate/1-pyrroline-2-carboxylate reductase [NAD(P)H]: Hsero_0176.
L-2-Aminoadipate <=> 2-Oxoadipate. L-2-Aminoadipate + 2-Oxoglutarate <=> 2-Oxoadipate + L-Glutamate (R01939, EC 2.6.1.39). Catalysed by 2-aminoadipate transaminase: Hsero_1813.
Precorrin 2 <=> Precorrin 3A. S-Adenosyl-L-methionine + Precorrin 2 <=> S-Adenosyl-L-homocysteine + Precorrin 3A + H+ (R03948, EC 2.1.1.130). Catalysed by precorrin-2/cobalt-factor-2 C20-methyltransferase: cbiL.

The pathway described above: Metabolic pathways - Herbaspirillum seropedicae SmR1
KEGG pathway hse01100
